ecHuman-GEM-isozyme (HanhanXioyoge/ECOMAP): Reactions with no subsystem (part 8 of 94)
Organism: Homo sapiens
22044 reactions and 1890 genes.

1704. MAR01193_EXP_18, EC 1.14.14.1
   5-oxo-(6E)-12-epi-LTB4 + H+ + NADPH -> 6,7-dihydro-5-oxo-12-epi-LTB4 + NADP+  (cytosol)
   Genes: CYP2S1

1705. (reversible), EC 1.14.14.1
   6,7-dihydro-5-oxo-12-epi-LTB4 + NADP+ -> 5-oxo-(6E)-12-epi-LTB4 + H+ + NADPH  (cytosol)
   Genes: CYP2S1

1706. MAR01193_EXP_19, EC 1.14.14.1
   5-oxo-(6E)-12-epi-LTB4 + H+ + NADPH -> 6,7-dihydro-5-oxo-12-epi-LTB4 + NADP+  (cytosol)
   Genes: CYP4F11

1707. (reversible), EC 1.14.14.1
   6,7-dihydro-5-oxo-12-epi-LTB4 + NADP+ -> 5-oxo-(6E)-12-epi-LTB4 + H+ + NADPH  (cytosol)
   Genes: CYP4F11

1708. MAR01193_EXP_2, EC 1.14.14.1
   5-oxo-(6E)-12-epi-LTB4 + H+ + NADPH -> 6,7-dihydro-5-oxo-12-epi-LTB4 + NADP+  (cytosol)
   Genes: CYP2D6

1709. (reversible), EC 1.14.14.1
   6,7-dihydro-5-oxo-12-epi-LTB4 + NADP+ -> 5-oxo-(6E)-12-epi-LTB4 + H+ + NADPH  (cytosol)
   Genes: CYP2D6

1710. MAR01193_EXP_20, EC 1.14.14.1
   5-oxo-(6E)-12-epi-LTB4 + H+ + NADPH -> 6,7-dihydro-5-oxo-12-epi-LTB4 + NADP+  (cytosol)
   Genes: CYP4Z1

1711. (reversible), EC 1.14.14.1
   6,7-dihydro-5-oxo-12-epi-LTB4 + NADP+ -> 5-oxo-(6E)-12-epi-LTB4 + H+ + NADPH  (cytosol)
   Genes: CYP4Z1

1712. MAR01193_EXP_21, EC 1.14.14.1
   5-oxo-(6E)-12-epi-LTB4 + H+ + NADPH -> 6,7-dihydro-5-oxo-12-epi-LTB4 + NADP+  (cytosol)
   Genes: CYP4F12

1713. (reversible), EC 1.14.14.1
   6,7-dihydro-5-oxo-12-epi-LTB4 + NADP+ -> 5-oxo-(6E)-12-epi-LTB4 + H+ + NADPH  (cytosol)
   Genes: CYP4F12

1714. MAR01193_EXP_22, EC 1.14.14.1
   5-oxo-(6E)-12-epi-LTB4 + H+ + NADPH -> 6,7-dihydro-5-oxo-12-epi-LTB4 + NADP+  (cytosol)
   Genes: CYP4X1

1715. (reversible), EC 1.14.14.1
   6,7-dihydro-5-oxo-12-epi-LTB4 + NADP+ -> 5-oxo-(6E)-12-epi-LTB4 + H+ + NADPH  (cytosol)
   Genes: CYP4X1

1716. MAR01193_EXP_23, EC 1.14.14.1
   5-oxo-(6E)-12-epi-LTB4 + H+ + NADPH -> 6,7-dihydro-5-oxo-12-epi-LTB4 + NADP+  (cytosol)
   Genes: CYP4F8

1717. (reversible), EC 1.14.14.1
   6,7-dihydro-5-oxo-12-epi-LTB4 + NADP+ -> 5-oxo-(6E)-12-epi-LTB4 + H+ + NADPH  (cytosol)
   Genes: CYP4F8

1718. MAR01193_EXP_24, EC 1.14.14.1
   5-oxo-(6E)-12-epi-LTB4 + H+ + NADPH -> 6,7-dihydro-5-oxo-12-epi-LTB4 + NADP+  (cytosol)
   Genes: CYP2B6

1719. (reversible), EC 1.14.14.1
   6,7-dihydro-5-oxo-12-epi-LTB4 + NADP+ -> 5-oxo-(6E)-12-epi-LTB4 + H+ + NADPH  (cytosol)
   Genes: CYP2B6

1720. MAR01193_EXP_25, EC 1.14.14.1
   5-oxo-(6E)-12-epi-LTB4 + H+ + NADPH -> 6,7-dihydro-5-oxo-12-epi-LTB4 + NADP+  (cytosol)
   Genes: CYP2F1

1721. (reversible), EC 1.14.14.1
   6,7-dihydro-5-oxo-12-epi-LTB4 + NADP+ -> 5-oxo-(6E)-12-epi-LTB4 + H+ + NADPH  (cytosol)
   Genes: CYP2F1

1722. MAR01193_EXP_26, EC 1.14.14.1
   5-oxo-(6E)-12-epi-LTB4 + H+ + NADPH -> 6,7-dihydro-5-oxo-12-epi-LTB4 + NADP+  (cytosol)
   Genes: CYP2A13

1723. (reversible), EC 1.14.14.1
   6,7-dihydro-5-oxo-12-epi-LTB4 + NADP+ -> 5-oxo-(6E)-12-epi-LTB4 + H+ + NADPH  (cytosol)
   Genes: CYP2A13

1724. MAR01193_EXP_27, EC 1.14.14.1
   5-oxo-(6E)-12-epi-LTB4 + H+ + NADPH -> 6,7-dihydro-5-oxo-12-epi-LTB4 + NADP+  (cytosol)
   Genes: CYP2A7

1725. (reversible), EC 1.14.14.1
   6,7-dihydro-5-oxo-12-epi-LTB4 + NADP+ -> 5-oxo-(6E)-12-epi-LTB4 + H+ + NADPH  (cytosol)
   Genes: CYP2A7

1726. MAR01193_EXP_28, EC 1.14.14.1
   5-oxo-(6E)-12-epi-LTB4 + H+ + NADPH -> 6,7-dihydro-5-oxo-12-epi-LTB4 + NADP+  (cytosol)
   Genes: CYP2A6

1727. (reversible), EC 1.14.14.1
   6,7-dihydro-5-oxo-12-epi-LTB4 + NADP+ -> 5-oxo-(6E)-12-epi-LTB4 + H+ + NADPH  (cytosol)
   Genes: CYP2A6

1728. MAR01193_EXP_3, EC 1.14.14.1
   5-oxo-(6E)-12-epi-LTB4 + H+ + NADPH -> 6,7-dihydro-5-oxo-12-epi-LTB4 + NADP+  (cytosol)
   Genes: CYP3A5

1729. (reversible), EC 1.14.14.1
   6,7-dihydro-5-oxo-12-epi-LTB4 + NADP+ -> 5-oxo-(6E)-12-epi-LTB4 + H+ + NADPH  (cytosol)
   Genes: CYP3A5

1730. MAR01193_EXP_4, EC 1.14.14.1
   5-oxo-(6E)-12-epi-LTB4 + H+ + NADPH -> 6,7-dihydro-5-oxo-12-epi-LTB4 + NADP+  (cytosol)
   Genes: CYP2C18

1731. (reversible), EC 1.14.14.1
   6,7-dihydro-5-oxo-12-epi-LTB4 + NADP+ -> 5-oxo-(6E)-12-epi-LTB4 + H+ + NADPH  (cytosol)
   Genes: CYP2C18

1732. MAR01193_EXP_5, EC 1.14.14.1
   5-oxo-(6E)-12-epi-LTB4 + H+ + NADPH -> 6,7-dihydro-5-oxo-12-epi-LTB4 + NADP+  (cytosol)
   Genes: CYP2E1

1733. (reversible), EC 1.14.14.1
   6,7-dihydro-5-oxo-12-epi-LTB4 + NADP+ -> 5-oxo-(6E)-12-epi-LTB4 + H+ + NADPH  (cytosol)
   Genes: CYP2E1

1734. MAR01193_EXP_6, EC 1.14.14.1
   5-oxo-(6E)-12-epi-LTB4 + H+ + NADPH -> 6,7-dihydro-5-oxo-12-epi-LTB4 + NADP+  (cytosol)
   Genes: CYP2J2

1735. (reversible), EC 1.14.14.1
   6,7-dihydro-5-oxo-12-epi-LTB4 + NADP+ -> 5-oxo-(6E)-12-epi-LTB4 + H+ + NADPH  (cytosol)
   Genes: CYP2J2

1736. MAR01193_EXP_7, EC 1.14.14.1
   5-oxo-(6E)-12-epi-LTB4 + H+ + NADPH -> 6,7-dihydro-5-oxo-12-epi-LTB4 + NADP+  (cytosol)
   Genes: CYP19A1

1737. (reversible), EC 1.14.14.1
   6,7-dihydro-5-oxo-12-epi-LTB4 + NADP+ -> 5-oxo-(6E)-12-epi-LTB4 + H+ + NADPH  (cytosol)
   Genes: CYP19A1

1738. MAR01193_EXP_8, EC 1.14.14.1
   5-oxo-(6E)-12-epi-LTB4 + H+ + NADPH -> 6,7-dihydro-5-oxo-12-epi-LTB4 + NADP+  (cytosol)
   Genes: CYP1B1

1739. (reversible), EC 1.14.14.1
   6,7-dihydro-5-oxo-12-epi-LTB4 + NADP+ -> 5-oxo-(6E)-12-epi-LTB4 + H+ + NADPH  (cytosol)
   Genes: CYP1B1

1740. MAR01193_EXP_9, EC 1.14.14.1
   5-oxo-(6E)-12-epi-LTB4 + H+ + NADPH -> 6,7-dihydro-5-oxo-12-epi-LTB4 + NADP+  (cytosol)
   Genes: CYP2C9

1741. (reversible), EC 1.14.14.1
   6,7-dihydro-5-oxo-12-epi-LTB4 + NADP+ -> 5-oxo-(6E)-12-epi-LTB4 + H+ + NADPH  (cytosol)
   Genes: CYP2C9

1742. (reversible)
   6,7-dihydro-5-oxo-12-epi-LTB4 + H+ + NADPH -> 6,7-dihydro-12-epi-LTB4 + NADP+  (cytosol)

1743. MAR01197
   6,7-dihydro-12-epi-LTB4 + NADP+ -> 6,7-dihydro-5-oxo-12-epi-LTB4 + H+ + NADPH  (cytosol)

1744. (reversible), EC 6.2.1.3
   6,7-dihydro-5-oxo-12-epi-LTB4 + ATP + CoA -> 5-oxo-12(S)-hydroxy-eicosa-(8E,10E,14Z)-trienoyl-CoA + AMP + PPi  (cytosol)
   Genes: ACSL4

1745. MAR01200_EXP_1, EC 6.2.1.3
   5-oxo-12(S)-hydroxy-eicosa-(8E,10E,14Z)-trienoyl-CoA + AMP + PPi -> 6,7-dihydro-5-oxo-12-epi-LTB4 + ATP + CoA  (cytosol)
   Genes: ACSL4

1746. (reversible), EC 6.2.1.3
   6,7-dihydro-5-oxo-12-epi-LTB4 + ATP + CoA -> 5-oxo-12(S)-hydroxy-eicosa-(8E,10E,14Z)-trienoyl-CoA + AMP + PPi  (cytosol)
   Genes: ACSBG1

1747. MAR01200_EXP_2, EC 6.2.1.3
   5-oxo-12(S)-hydroxy-eicosa-(8E,10E,14Z)-trienoyl-CoA + AMP + PPi -> 6,7-dihydro-5-oxo-12-epi-LTB4 + ATP + CoA  (cytosol)
   Genes: ACSBG1

1748. (reversible), EC 6.2.1.3
   6,7-dihydro-5-oxo-12-epi-LTB4 + ATP + CoA -> 5-oxo-12(S)-hydroxy-eicosa-(8E,10E,14Z)-trienoyl-CoA + AMP + PPi  (cytosol)
   Genes: ACSL3

1749. MAR01200_EXP_3, EC 6.2.1.3
   5-oxo-12(S)-hydroxy-eicosa-(8E,10E,14Z)-trienoyl-CoA + AMP + PPi -> 6,7-dihydro-5-oxo-12-epi-LTB4 + ATP + CoA  (cytosol)
   Genes: ACSL3

1750. (reversible), EC 6.2.1.3
   6,7-dihydro-5-oxo-12-epi-LTB4 + ATP + CoA -> 5-oxo-12(S)-hydroxy-eicosa-(8E,10E,14Z)-trienoyl-CoA + AMP + PPi  (cytosol)
   Genes: ACSBG2

1751. MAR01200_EXP_4, EC 6.2.1.3
   5-oxo-12(S)-hydroxy-eicosa-(8E,10E,14Z)-trienoyl-CoA + AMP + PPi -> 6,7-dihydro-5-oxo-12-epi-LTB4 + ATP + CoA  (cytosol)
   Genes: ACSBG2

1752. (reversible), EC 6.2.1.3
   6,7-dihydro-5-oxo-12-epi-LTB4 + ATP + CoA -> 5-oxo-12(S)-hydroxy-eicosa-(8E,10E,14Z)-trienoyl-CoA + AMP + PPi  (cytosol)
   Genes: SLC27A2

1753. MAR01200_EXP_5, EC 6.2.1.3
   5-oxo-12(S)-hydroxy-eicosa-(8E,10E,14Z)-trienoyl-CoA + AMP + PPi -> 6,7-dihydro-5-oxo-12-epi-LTB4 + ATP + CoA  (cytosol)
   Genes: SLC27A2

1754. (reversible), EC 6.2.1.3
   6,7-dihydro-5-oxo-12-epi-LTB4 + ATP + CoA -> 5-oxo-12(S)-hydroxy-eicosa-(8E,10E,14Z)-trienoyl-CoA + AMP + PPi  (cytosol)
   Genes: ACSL1

1755. MAR01200_EXP_6, EC 6.2.1.3
   5-oxo-12(S)-hydroxy-eicosa-(8E,10E,14Z)-trienoyl-CoA + AMP + PPi -> 6,7-dihydro-5-oxo-12-epi-LTB4 + ATP + CoA  (cytosol)
   Genes: ACSL1

1756. (reversible), EC 6.2.1.3
   6,7-dihydro-5-oxo-12-epi-LTB4 + ATP + CoA -> 5-oxo-12(S)-hydroxy-eicosa-(8E,10E,14Z)-trienoyl-CoA + AMP + PPi  (cytosol)
   Genes: ACSL6

1757. MAR01200_EXP_7, EC 6.2.1.3
   5-oxo-12(S)-hydroxy-eicosa-(8E,10E,14Z)-trienoyl-CoA + AMP + PPi -> 6,7-dihydro-5-oxo-12-epi-LTB4 + ATP + CoA  (cytosol)
   Genes: ACSL6

1758. (reversible), EC 6.2.1.3
   6,7-dihydro-5-oxo-12-epi-LTB4 + ATP + CoA -> 5-oxo-12(S)-hydroxy-eicosa-(8E,10E,14Z)-trienoyl-CoA + AMP + PPi  (cytosol)
   Genes: ACSL5

1759. MAR01200_EXP_8, EC 6.2.1.3
   5-oxo-12(S)-hydroxy-eicosa-(8E,10E,14Z)-trienoyl-CoA + AMP + PPi -> 6,7-dihydro-5-oxo-12-epi-LTB4 + ATP + CoA  (cytosol)
   Genes: ACSL5

1760. MAR00981_EXP_1, EC 1.14.13.30
   5,12-DiHETE + H+ + NADPH + O2 -> 5,12,20-TriHETE + H2O + NADP+  (cytosol)
   Genes: CYP4F11

1761. MAR00981_EXP_2, EC 1.14.13.30
   5,12-DiHETE + H+ + NADPH + O2 -> 5,12,20-TriHETE + H2O + NADP+  (cytosol)
   Genes: CYP4F22

1762. MAR00981_EXP_3, EC 1.14.13.30
   5,12-DiHETE + H+ + NADPH + O2 -> 5,12,20-TriHETE + H2O + NADP+  (cytosol)
   Genes: CYP4F2

1763. MAR00981_EXP_4, EC 1.14.13.30
   5,12-DiHETE + H+ + NADPH + O2 -> 5,12,20-TriHETE + H2O + NADP+  (cytosol)
   Genes: CYP4F8

1764. MAR00981_EXP_5, EC 1.14.13.30
   5,12-DiHETE + H+ + NADPH + O2 -> 5,12,20-TriHETE + H2O + NADP+  (cytosol)
   Genes: CYP4F3

1765. MAR01146_EXP_1, EC 1.1.1.184
   5-oxo-6-trans-LTB4 + H+ + NADPH -> 6-trans-LTB4 + NADP+  (cytosol)
   Genes: DHRS4

1766. (reversible), EC 1.1.1.184
   6-trans-LTB4 + NADP+ -> 5-oxo-6-trans-LTB4 + H+ + NADPH  (cytosol)
   Genes: DHRS4

1767. MAR01146_EXP_2, EC 1.1.1.184
   5-oxo-6-trans-LTB4 + H+ + NADPH -> 6-trans-LTB4 + NADP+  (cytosol)
   Genes: CBR1

1768. (reversible), EC 1.1.1.184
   6-trans-LTB4 + NADP+ -> 5-oxo-6-trans-LTB4 + H+ + NADPH  (cytosol)
   Genes: CBR1

1769. MAR01146_EXP_3, EC 1.1.1.184
   5-oxo-6-trans-LTB4 + H+ + NADPH -> 6-trans-LTB4 + NADP+  (cytosol)
   Genes: CBR3

1770. (reversible), EC 1.1.1.184
   6-trans-LTB4 + NADP+ -> 5-oxo-6-trans-LTB4 + H+ + NADPH  (cytosol)
   Genes: CBR3

1771. MAR01149_EXP_1
   5-oxo-6-trans-LTB4 + H+ + NADPH -> 6,7-dihydro-5-oxo-LTB4 + NADP+  (cytosol)
   Genes: CYP3A43

1772. (reversible)
   6,7-dihydro-5-oxo-LTB4 + NADP+ -> 5-oxo-6-trans-LTB4 + H+ + NADPH  (cytosol)
   Genes: CYP3A43

1773. MAR01149_EXP_10
   5-oxo-6-trans-LTB4 + H+ + NADPH -> 6,7-dihydro-5-oxo-LTB4 + NADP+  (cytosol)
   Genes: CYP2C8

1774. (reversible)
   6,7-dihydro-5-oxo-LTB4 + NADP+ -> 5-oxo-6-trans-LTB4 + H+ + NADPH  (cytosol)
   Genes: CYP2C8

1775. MAR01149_EXP_11
   5-oxo-6-trans-LTB4 + H+ + NADPH -> 6,7-dihydro-5-oxo-LTB4 + NADP+  (cytosol)
   Genes: CYP1A1

1776. (reversible)
   6,7-dihydro-5-oxo-LTB4 + NADP+ -> 5-oxo-6-trans-LTB4 + H+ + NADPH  (cytosol)
   Genes: CYP1A1

1777. MAR01149_EXP_12
   5-oxo-6-trans-LTB4 + H+ + NADPH -> 6,7-dihydro-5-oxo-LTB4 + NADP+  (cytosol)
   Genes: CYP1A2

1778. (reversible)
   6,7-dihydro-5-oxo-LTB4 + NADP+ -> 5-oxo-6-trans-LTB4 + H+ + NADPH  (cytosol)
   Genes: CYP1A2

1779. MAR01149_EXP_13
   5-oxo-6-trans-LTB4 + H+ + NADPH -> 6,7-dihydro-5-oxo-LTB4 + NADP+  (cytosol)
   Genes: CYP4B1

1780. (reversible)
   6,7-dihydro-5-oxo-LTB4 + NADP+ -> 5-oxo-6-trans-LTB4 + H+ + NADPH  (cytosol)
   Genes: CYP4B1

1781. MAR01149_EXP_14
   5-oxo-6-trans-LTB4 + H+ + NADPH -> 6,7-dihydro-5-oxo-LTB4 + NADP+  (cytosol)
   Genes: CYP2U1

1782. (reversible)
   6,7-dihydro-5-oxo-LTB4 + NADP+ -> 5-oxo-6-trans-LTB4 + H+ + NADPH  (cytosol)
   Genes: CYP2U1

1783. MAR01149_EXP_15
   5-oxo-6-trans-LTB4 + H+ + NADPH -> 6,7-dihydro-5-oxo-LTB4 + NADP+  (cytosol)
   Genes: CYP3A4

1784. (reversible)
   6,7-dihydro-5-oxo-LTB4 + NADP+ -> 5-oxo-6-trans-LTB4 + H+ + NADPH  (cytosol)
   Genes: CYP3A4

1785. MAR01149_EXP_16
   5-oxo-6-trans-LTB4 + H+ + NADPH -> 6,7-dihydro-5-oxo-LTB4 + NADP+  (cytosol)
   Genes: CYP3A7

1786. (reversible)
   6,7-dihydro-5-oxo-LTB4 + NADP+ -> 5-oxo-6-trans-LTB4 + H+ + NADPH  (cytosol)
   Genes: CYP3A7

1787. MAR01149_EXP_17
   5-oxo-6-trans-LTB4 + H+ + NADPH -> 6,7-dihydro-5-oxo-LTB4 + NADP+  (cytosol)
   Genes: CYP2S1

1788. (reversible)
   6,7-dihydro-5-oxo-LTB4 + NADP+ -> 5-oxo-6-trans-LTB4 + H+ + NADPH  (cytosol)
   Genes: CYP2S1

1789. MAR01149_EXP_18
   5-oxo-6-trans-LTB4 + H+ + NADPH -> 6,7-dihydro-5-oxo-LTB4 + NADP+  (cytosol)
   Genes: CYP4F11

1790. (reversible)
   6,7-dihydro-5-oxo-LTB4 + NADP+ -> 5-oxo-6-trans-LTB4 + H+ + NADPH  (cytosol)
   Genes: CYP4F11

1791. MAR01149_EXP_19
   5-oxo-6-trans-LTB4 + H+ + NADPH -> 6,7-dihydro-5-oxo-LTB4 + NADP+  (cytosol)
   Genes: CYP4Z1

1792. (reversible)
   6,7-dihydro-5-oxo-LTB4 + NADP+ -> 5-oxo-6-trans-LTB4 + H+ + NADPH  (cytosol)
   Genes: CYP4Z1

1793. MAR01149_EXP_2
   5-oxo-6-trans-LTB4 + H+ + NADPH -> 6,7-dihydro-5-oxo-LTB4 + NADP+  (cytosol)
   Genes: CYP2D6

1794. (reversible)
   6,7-dihydro-5-oxo-LTB4 + NADP+ -> 5-oxo-6-trans-LTB4 + H+ + NADPH  (cytosol)
   Genes: CYP2D6

1795. MAR01149_EXP_20
   5-oxo-6-trans-LTB4 + H+ + NADPH -> 6,7-dihydro-5-oxo-LTB4 + NADP+  (cytosol)
   Genes: CYP4F12

1796. (reversible)
   6,7-dihydro-5-oxo-LTB4 + NADP+ -> 5-oxo-6-trans-LTB4 + H+ + NADPH  (cytosol)
   Genes: CYP4F12

1797. MAR01149_EXP_21
   5-oxo-6-trans-LTB4 + H+ + NADPH -> 6,7-dihydro-5-oxo-LTB4 + NADP+  (cytosol)
   Genes: CYP4X1

1798. (reversible)
   6,7-dihydro-5-oxo-LTB4 + NADP+ -> 5-oxo-6-trans-LTB4 + H+ + NADPH  (cytosol)
   Genes: CYP4X1

1799. MAR01149_EXP_22
   5-oxo-6-trans-LTB4 + H+ + NADPH -> 6,7-dihydro-5-oxo-LTB4 + NADP+  (cytosol)
   Genes: CYP4F8

1800. (reversible)
   6,7-dihydro-5-oxo-LTB4 + NADP+ -> 5-oxo-6-trans-LTB4 + H+ + NADPH  (cytosol)
   Genes: CYP4F8

1801. MAR01149_EXP_23
   5-oxo-6-trans-LTB4 + H+ + NADPH -> 6,7-dihydro-5-oxo-LTB4 + NADP+  (cytosol)
   Genes: CYP2B6

1802. (reversible)
   6,7-dihydro-5-oxo-LTB4 + NADP+ -> 5-oxo-6-trans-LTB4 + H+ + NADPH  (cytosol)
   Genes: CYP2B6

1803. MAR01149_EXP_24
   5-oxo-6-trans-LTB4 + H+ + NADPH -> 6,7-dihydro-5-oxo-LTB4 + NADP+  (cytosol)
   Genes: CYP2F1

1804. (reversible)
   6,7-dihydro-5-oxo-LTB4 + NADP+ -> 5-oxo-6-trans-LTB4 + H+ + NADPH  (cytosol)
   Genes: CYP2F1

1805. MAR01149_EXP_25
   5-oxo-6-trans-LTB4 + H+ + NADPH -> 6,7-dihydro-5-oxo-LTB4 + NADP+  (cytosol)
   Genes: CYP2A13

1806. (reversible)
   6,7-dihydro-5-oxo-LTB4 + NADP+ -> 5-oxo-6-trans-LTB4 + H+ + NADPH  (cytosol)
   Genes: CYP2A13

1807. MAR01149_EXP_26
   5-oxo-6-trans-LTB4 + H+ + NADPH -> 6,7-dihydro-5-oxo-LTB4 + NADP+  (cytosol)
   Genes: CYP2A7

1808. (reversible)
   6,7-dihydro-5-oxo-LTB4 + NADP+ -> 5-oxo-6-trans-LTB4 + H+ + NADPH  (cytosol)
   Genes: CYP2A7

1809. MAR01149_EXP_27
   5-oxo-6-trans-LTB4 + H+ + NADPH -> 6,7-dihydro-5-oxo-LTB4 + NADP+  (cytosol)
   Genes: CYP2A6

1810. (reversible)
   6,7-dihydro-5-oxo-LTB4 + NADP+ -> 5-oxo-6-trans-LTB4 + H+ + NADPH  (cytosol)
   Genes: CYP2A6

1811. MAR01149_EXP_3
   5-oxo-6-trans-LTB4 + H+ + NADPH -> 6,7-dihydro-5-oxo-LTB4 + NADP+  (cytosol)
   Genes: CYP3A5

1812. (reversible)
   6,7-dihydro-5-oxo-LTB4 + NADP+ -> 5-oxo-6-trans-LTB4 + H+ + NADPH  (cytosol)
   Genes: CYP3A5

1813. MAR01149_EXP_4
   5-oxo-6-trans-LTB4 + H+ + NADPH -> 6,7-dihydro-5-oxo-LTB4 + NADP+  (cytosol)
   Genes: CYP2C18

1814. (reversible)
   6,7-dihydro-5-oxo-LTB4 + NADP+ -> 5-oxo-6-trans-LTB4 + H+ + NADPH  (cytosol)
   Genes: CYP2C18

1815. MAR01149_EXP_5
   5-oxo-6-trans-LTB4 + H+ + NADPH -> 6,7-dihydro-5-oxo-LTB4 + NADP+  (cytosol)
   Genes: CYP2E1

1816. (reversible)
   6,7-dihydro-5-oxo-LTB4 + NADP+ -> 5-oxo-6-trans-LTB4 + H+ + NADPH  (cytosol)
   Genes: CYP2E1

1817. MAR01149_EXP_6
   5-oxo-6-trans-LTB4 + H+ + NADPH -> 6,7-dihydro-5-oxo-LTB4 + NADP+  (cytosol)
   Genes: CYP2J2

1818. (reversible)
   6,7-dihydro-5-oxo-LTB4 + NADP+ -> 5-oxo-6-trans-LTB4 + H+ + NADPH  (cytosol)
   Genes: CYP2J2

1819. MAR01149_EXP_7
   5-oxo-6-trans-LTB4 + H+ + NADPH -> 6,7-dihydro-5-oxo-LTB4 + NADP+  (cytosol)
   Genes: CYP19A1

1820. (reversible)
   6,7-dihydro-5-oxo-LTB4 + NADP+ -> 5-oxo-6-trans-LTB4 + H+ + NADPH  (cytosol)
   Genes: CYP19A1

1821. MAR01149_EXP_8
   5-oxo-6-trans-LTB4 + H+ + NADPH -> 6,7-dihydro-5-oxo-LTB4 + NADP+  (cytosol)
   Genes: CYP1B1

1822. (reversible)
   6,7-dihydro-5-oxo-LTB4 + NADP+ -> 5-oxo-6-trans-LTB4 + H+ + NADPH  (cytosol)
   Genes: CYP1B1

1823. MAR01149_EXP_9
   5-oxo-6-trans-LTB4 + H+ + NADPH -> 6,7-dihydro-5-oxo-LTB4 + NADP+  (cytosol)
   Genes: CYP2C9

1824. (reversible)
   6,7-dihydro-5-oxo-LTB4 + NADP+ -> 5-oxo-6-trans-LTB4 + H+ + NADPH  (cytosol)
   Genes: CYP2C9

1825. MAR01153_EXP_1, EC 1.14.14.1
   6,7-dihydro-5-oxo-LTB4 + H+ + NADPH -> 6,7-dihydro-LTB4 + NADP+  (cytosol)
   Genes: CYP3A43

1826. (reversible), EC 1.14.14.1
   6,7-dihydro-LTB4 + NADP+ -> 6,7-dihydro-5-oxo-LTB4 + H+ + NADPH  (cytosol)
   Genes: CYP3A43

1827. MAR01153_EXP_10, EC 1.14.14.1
   6,7-dihydro-5-oxo-LTB4 + H+ + NADPH -> 6,7-dihydro-LTB4 + NADP+  (cytosol)
   Genes: CYP2C8

1828. (reversible), EC 1.14.14.1
   6,7-dihydro-LTB4 + NADP+ -> 6,7-dihydro-5-oxo-LTB4 + H+ + NADPH  (cytosol)
   Genes: CYP2C8

1829. MAR01153_EXP_11, EC 1.14.14.1
   6,7-dihydro-5-oxo-LTB4 + H+ + NADPH -> 6,7-dihydro-LTB4 + NADP+  (cytosol)
   Genes: CYP1A1

1830. (reversible), EC 1.14.14.1
   6,7-dihydro-LTB4 + NADP+ -> 6,7-dihydro-5-oxo-LTB4 + H+ + NADPH  (cytosol)
   Genes: CYP1A1

1831. MAR01153_EXP_12, EC 1.14.14.1
   6,7-dihydro-5-oxo-LTB4 + H+ + NADPH -> 6,7-dihydro-LTB4 + NADP+  (cytosol)
   Genes: CYP1A2

1832. (reversible), EC 1.14.14.1
   6,7-dihydro-LTB4 + NADP+ -> 6,7-dihydro-5-oxo-LTB4 + H+ + NADPH  (cytosol)
   Genes: CYP1A2

1833. MAR01153_EXP_13, EC 1.14.14.1
   6,7-dihydro-5-oxo-LTB4 + H+ + NADPH -> 6,7-dihydro-LTB4 + NADP+  (cytosol)
   Genes: CYP4B1

1834. (reversible), EC 1.14.14.1
   6,7-dihydro-LTB4 + NADP+ -> 6,7-dihydro-5-oxo-LTB4 + H+ + NADPH  (cytosol)
   Genes: CYP4B1

1835. MAR01153_EXP_14, EC 1.14.14.1
   6,7-dihydro-5-oxo-LTB4 + H+ + NADPH -> 6,7-dihydro-LTB4 + NADP+  (cytosol)
   Genes: CYP2U1

1836. (reversible), EC 1.14.14.1
   6,7-dihydro-LTB4 + NADP+ -> 6,7-dihydro-5-oxo-LTB4 + H+ + NADPH  (cytosol)
   Genes: CYP2U1

1837. MAR01153_EXP_15, EC 1.14.14.1
   6,7-dihydro-5-oxo-LTB4 + H+ + NADPH -> 6,7-dihydro-LTB4 + NADP+  (cytosol)
   Genes: CYP3A4

1838. (reversible), EC 1.14.14.1
   6,7-dihydro-LTB4 + NADP+ -> 6,7-dihydro-5-oxo-LTB4 + H+ + NADPH  (cytosol)
   Genes: CYP3A4

1839. MAR01153_EXP_16, EC 1.14.14.1
   6,7-dihydro-5-oxo-LTB4 + H+ + NADPH -> 6,7-dihydro-LTB4 + NADP+  (cytosol)
   Genes: CYP3A7

1840. (reversible), EC 1.14.14.1
   6,7-dihydro-LTB4 + NADP+ -> 6,7-dihydro-5-oxo-LTB4 + H+ + NADPH  (cytosol)
   Genes: CYP3A7

1841. MAR01153_EXP_17, EC 1.14.14.1
   6,7-dihydro-5-oxo-LTB4 + H+ + NADPH -> 6,7-dihydro-LTB4 + NADP+  (cytosol)
   Genes: CYP2C19

1842. (reversible), EC 1.14.14.1
   6,7-dihydro-LTB4 + NADP+ -> 6,7-dihydro-5-oxo-LTB4 + H+ + NADPH  (cytosol)
   Genes: CYP2C19

1843. MAR01153_EXP_18, EC 1.14.14.1
   6,7-dihydro-5-oxo-LTB4 + H+ + NADPH -> 6,7-dihydro-LTB4 + NADP+  (cytosol)
   Genes: CYP2S1

1844. (reversible), EC 1.14.14.1
   6,7-dihydro-LTB4 + NADP+ -> 6,7-dihydro-5-oxo-LTB4 + H+ + NADPH  (cytosol)
   Genes: CYP2S1

1845. MAR01153_EXP_19, EC 1.14.14.1
   6,7-dihydro-5-oxo-LTB4 + H+ + NADPH -> 6,7-dihydro-LTB4 + NADP+  (cytosol)
   Genes: CYP4F11

1846. (reversible), EC 1.14.14.1
   6,7-dihydro-LTB4 + NADP+ -> 6,7-dihydro-5-oxo-LTB4 + H+ + NADPH  (cytosol)
   Genes: CYP4F11

1847. MAR01153_EXP_2, EC 1.14.14.1
   6,7-dihydro-5-oxo-LTB4 + H+ + NADPH -> 6,7-dihydro-LTB4 + NADP+  (cytosol)
   Genes: CYP2D6

1848. (reversible), EC 1.14.14.1
   6,7-dihydro-LTB4 + NADP+ -> 6,7-dihydro-5-oxo-LTB4 + H+ + NADPH  (cytosol)
   Genes: CYP2D6

1849. MAR01153_EXP_20, EC 1.14.14.1
   6,7-dihydro-5-oxo-LTB4 + H+ + NADPH -> 6,7-dihydro-LTB4 + NADP+  (cytosol)
   Genes: CYP4Z1

1850. (reversible), EC 1.14.14.1
   6,7-dihydro-LTB4 + NADP+ -> 6,7-dihydro-5-oxo-LTB4 + H+ + NADPH  (cytosol)
   Genes: CYP4Z1

1851. MAR01153_EXP_21, EC 1.14.14.1
   6,7-dihydro-5-oxo-LTB4 + H+ + NADPH -> 6,7-dihydro-LTB4 + NADP+  (cytosol)
   Genes: CYP4F12

1852. (reversible), EC 1.14.14.1
   6,7-dihydro-LTB4 + NADP+ -> 6,7-dihydro-5-oxo-LTB4 + H+ + NADPH  (cytosol)
   Genes: CYP4F12

1853. MAR01153_EXP_22, EC 1.14.14.1
   6,7-dihydro-5-oxo-LTB4 + H+ + NADPH -> 6,7-dihydro-LTB4 + NADP+  (cytosol)
   Genes: CYP4X1

1854. (reversible), EC 1.14.14.1
   6,7-dihydro-LTB4 + NADP+ -> 6,7-dihydro-5-oxo-LTB4 + H+ + NADPH  (cytosol)
   Genes: CYP4X1

1855. MAR01153_EXP_23, EC 1.14.14.1
   6,7-dihydro-5-oxo-LTB4 + H+ + NADPH -> 6,7-dihydro-LTB4 + NADP+  (cytosol)
   Genes: CYP4F8

1856. (reversible), EC 1.14.14.1
   6,7-dihydro-LTB4 + NADP+ -> 6,7-dihydro-5-oxo-LTB4 + H+ + NADPH  (cytosol)
   Genes: CYP4F8

1857. MAR01153_EXP_24, EC 1.14.14.1
   6,7-dihydro-5-oxo-LTB4 + H+ + NADPH -> 6,7-dihydro-LTB4 + NADP+  (cytosol)
   Genes: CYP2B6

1858. (reversible), EC 1.14.14.1
   6,7-dihydro-LTB4 + NADP+ -> 6,7-dihydro-5-oxo-LTB4 + H+ + NADPH  (cytosol)
   Genes: CYP2B6

1859. MAR01153_EXP_25, EC 1.14.14.1
   6,7-dihydro-5-oxo-LTB4 + H+ + NADPH -> 6,7-dihydro-LTB4 + NADP+  (cytosol)
   Genes: CYP2F1

1860. (reversible), EC 1.14.14.1
   6,7-dihydro-LTB4 + NADP+ -> 6,7-dihydro-5-oxo-LTB4 + H+ + NADPH  (cytosol)
   Genes: CYP2F1

1861. MAR01153_EXP_26, EC 1.14.14.1
   6,7-dihydro-5-oxo-LTB4 + H+ + NADPH -> 6,7-dihydro-LTB4 + NADP+  (cytosol)
   Genes: CYP2A13

1862. (reversible), EC 1.14.14.1
   6,7-dihydro-LTB4 + NADP+ -> 6,7-dihydro-5-oxo-LTB4 + H+ + NADPH  (cytosol)
   Genes: CYP2A13

1863. MAR01153_EXP_27, EC 1.14.14.1
   6,7-dihydro-5-oxo-LTB4 + H+ + NADPH -> 6,7-dihydro-LTB4 + NADP+  (cytosol)
   Genes: CYP2A7

1864. (reversible), EC 1.14.14.1
   6,7-dihydro-LTB4 + NADP+ -> 6,7-dihydro-5-oxo-LTB4 + H+ + NADPH  (cytosol)
   Genes: CYP2A7

1865. MAR01153_EXP_28, EC 1.14.14.1
   6,7-dihydro-5-oxo-LTB4 + H+ + NADPH -> 6,7-dihydro-LTB4 + NADP+  (cytosol)
   Genes: CYP2A6

1866. (reversible), EC 1.14.14.1
   6,7-dihydro-LTB4 + NADP+ -> 6,7-dihydro-5-oxo-LTB4 + H+ + NADPH  (cytosol)
   Genes: CYP2A6

1867. MAR01153_EXP_3, EC 1.14.14.1
   6,7-dihydro-5-oxo-LTB4 + H+ + NADPH -> 6,7-dihydro-LTB4 + NADP+  (cytosol)
   Genes: CYP3A5

1868. (reversible), EC 1.14.14.1
   6,7-dihydro-LTB4 + NADP+ -> 6,7-dihydro-5-oxo-LTB4 + H+ + NADPH  (cytosol)
   Genes: CYP3A5

1869. MAR01153_EXP_4, EC 1.14.14.1
   6,7-dihydro-5-oxo-LTB4 + H+ + NADPH -> 6,7-dihydro-LTB4 + NADP+  (cytosol)
   Genes: CYP2C18

1870. (reversible), EC 1.14.14.1
   6,7-dihydro-LTB4 + NADP+ -> 6,7-dihydro-5-oxo-LTB4 + H+ + NADPH  (cytosol)
   Genes: CYP2C18

1871. MAR01153_EXP_5, EC 1.14.14.1
   6,7-dihydro-5-oxo-LTB4 + H+ + NADPH -> 6,7-dihydro-LTB4 + NADP+  (cytosol)
   Genes: CYP2E1

1872. (reversible), EC 1.14.14.1
   6,7-dihydro-LTB4 + NADP+ -> 6,7-dihydro-5-oxo-LTB4 + H+ + NADPH  (cytosol)
   Genes: CYP2E1

1873. MAR01153_EXP_6, EC 1.14.14.1
   6,7-dihydro-5-oxo-LTB4 + H+ + NADPH -> 6,7-dihydro-LTB4 + NADP+  (cytosol)
   Genes: CYP2J2

1874. (reversible), EC 1.14.14.1
   6,7-dihydro-LTB4 + NADP+ -> 6,7-dihydro-5-oxo-LTB4 + H+ + NADPH  (cytosol)
   Genes: CYP2J2

1875. MAR01153_EXP_7, EC 1.14.14.1
   6,7-dihydro-5-oxo-LTB4 + H+ + NADPH -> 6,7-dihydro-LTB4 + NADP+  (cytosol)
   Genes: CYP19A1

1876. (reversible), EC 1.14.14.1
   6,7-dihydro-LTB4 + NADP+ -> 6,7-dihydro-5-oxo-LTB4 + H+ + NADPH  (cytosol)
   Genes: CYP19A1

1877. MAR01153_EXP_8, EC 1.14.14.1
   6,7-dihydro-5-oxo-LTB4 + H+ + NADPH -> 6,7-dihydro-LTB4 + NADP+  (cytosol)
   Genes: CYP1B1

1878. (reversible), EC 1.14.14.1
   6,7-dihydro-LTB4 + NADP+ -> 6,7-dihydro-5-oxo-LTB4 + H+ + NADPH  (cytosol)
   Genes: CYP1B1

1879. MAR01153_EXP_9, EC 1.14.14.1
   6,7-dihydro-5-oxo-LTB4 + H+ + NADPH -> 6,7-dihydro-LTB4 + NADP+  (cytosol)
   Genes: CYP2C9

1880. (reversible), EC 1.14.14.1
   6,7-dihydro-LTB4 + NADP+ -> 6,7-dihydro-5-oxo-LTB4 + H+ + NADPH  (cytosol)
   Genes: CYP2C9

1881. (reversible), EC 6.2.1.3
   6,7-dihydro-5-oxo-LTB4 + ATP + CoA -> 5-oxo-12(R)-hydroxy-eicosa-(8E,10E,14Z)-trienoyl-CoA + AMP + PPi  (cytosol)
   Genes: ACSL4

1882. MAR01157_EXP_1, EC 6.2.1.3
   5-oxo-12(R)-hydroxy-eicosa-(8E,10E,14Z)-trienoyl-CoA + AMP + PPi -> 6,7-dihydro-5-oxo-LTB4 + ATP + CoA  (cytosol)
   Genes: ACSL4

1883. (reversible), EC 6.2.1.3
   6,7-dihydro-5-oxo-LTB4 + ATP + CoA -> 5-oxo-12(R)-hydroxy-eicosa-(8E,10E,14Z)-trienoyl-CoA + AMP + PPi  (cytosol)
   Genes: ACSBG1

1884. MAR01157_EXP_2, EC 6.2.1.3
   5-oxo-12(R)-hydroxy-eicosa-(8E,10E,14Z)-trienoyl-CoA + AMP + PPi -> 6,7-dihydro-5-oxo-LTB4 + ATP + CoA  (cytosol)
   Genes: ACSBG1

1885. (reversible), EC 6.2.1.3
   6,7-dihydro-5-oxo-LTB4 + ATP + CoA -> 5-oxo-12(R)-hydroxy-eicosa-(8E,10E,14Z)-trienoyl-CoA + AMP + PPi  (cytosol)
   Genes: ACSL3

1886. MAR01157_EXP_3, EC 6.2.1.3
   5-oxo-12(R)-hydroxy-eicosa-(8E,10E,14Z)-trienoyl-CoA + AMP + PPi -> 6,7-dihydro-5-oxo-LTB4 + ATP + CoA  (cytosol)
   Genes: ACSL3

1887. (reversible), EC 6.2.1.3
   6,7-dihydro-5-oxo-LTB4 + ATP + CoA -> 5-oxo-12(R)-hydroxy-eicosa-(8E,10E,14Z)-trienoyl-CoA + AMP + PPi  (cytosol)
   Genes: ACSBG2

1888. MAR01157_EXP_4, EC 6.2.1.3
   5-oxo-12(R)-hydroxy-eicosa-(8E,10E,14Z)-trienoyl-CoA + AMP + PPi -> 6,7-dihydro-5-oxo-LTB4 + ATP + CoA  (cytosol)
   Genes: ACSBG2

1889. (reversible), EC 6.2.1.3
   6,7-dihydro-5-oxo-LTB4 + ATP + CoA -> 5-oxo-12(R)-hydroxy-eicosa-(8E,10E,14Z)-trienoyl-CoA + AMP + PPi  (cytosol)
   Genes: SLC27A2

1890. MAR01157_EXP_5, EC 6.2.1.3
   5-oxo-12(R)-hydroxy-eicosa-(8E,10E,14Z)-trienoyl-CoA + AMP + PPi -> 6,7-dihydro-5-oxo-LTB4 + ATP + CoA  (cytosol)
   Genes: SLC27A2

1891. (reversible), EC 6.2.1.3
   6,7-dihydro-5-oxo-LTB4 + ATP + CoA -> 5-oxo-12(R)-hydroxy-eicosa-(8E,10E,14Z)-trienoyl-CoA + AMP + PPi  (cytosol)
   Genes: ACSL1

1892. MAR01157_EXP_6, EC 6.2.1.3
   5-oxo-12(R)-hydroxy-eicosa-(8E,10E,14Z)-trienoyl-CoA + AMP + PPi -> 6,7-dihydro-5-oxo-LTB4 + ATP + CoA  (cytosol)
   Genes: ACSL1

1893. (reversible), EC 6.2.1.3
   6,7-dihydro-5-oxo-LTB4 + ATP + CoA -> 5-oxo-12(R)-hydroxy-eicosa-(8E,10E,14Z)-trienoyl-CoA + AMP + PPi  (cytosol)
   Genes: ACSL6

1894. MAR01157_EXP_7, EC 6.2.1.3
   5-oxo-12(R)-hydroxy-eicosa-(8E,10E,14Z)-trienoyl-CoA + AMP + PPi -> 6,7-dihydro-5-oxo-LTB4 + ATP + CoA  (cytosol)
   Genes: ACSL6

1895. (reversible), EC 6.2.1.3
   6,7-dihydro-5-oxo-LTB4 + ATP + CoA -> 5-oxo-12(R)-hydroxy-eicosa-(8E,10E,14Z)-trienoyl-CoA + AMP + PPi  (cytosol)
   Genes: ACSL5

1896. MAR01157_EXP_8, EC 6.2.1.3
   5-oxo-12(R)-hydroxy-eicosa-(8E,10E,14Z)-trienoyl-CoA + AMP + PPi -> 6,7-dihydro-5-oxo-LTB4 + ATP + CoA  (cytosol)
   Genes: ACSL5

1897. Arachidonate 12-Lipoxygenase, EC 1.13.11.31
   2 5-oxo-ETE + O2 -> 2 5-oxo-12-HETE  (cytosol)
   Genes: ALOX12

1898. glutathione:NAD+ oxidoreductase, EC 1.8.1.7
   GSSG + H+ + NADH -> 2 GSH + NAD+  (cytosol)
   Genes: GSR

1899. Glutathione: 5-HPETE oxidoreductase, EC 1.11.1.9
   5(S)-HPETE + 2 GSH -> 5(S)-HETE + GSSG + H2O  (cytosol)
   Genes: GPX8

1900. glutathione:NADP+ oxidoreductase, EC 1.8.1.7
   GSSG + H+ + NADPH -> 2 GSH + NADP+  (cytosol)
   Genes: GSR

1901. Glutathione: 5-HPETE oxidoreductase, EC 1.11.1.9
   5(S)-HPETE + 2 GSH -> 5(S)-HETE + GSSG + H2O  (cytosol)
   Genes: GPX4

1902. (reversible)
   2 cysteine + GSSG -> cystine + 2 GSH  (cytosol)

1903. MAR03995_EXP_1, EC 1.8.1.9
   cystine + H+ + NADPH -> 2 cysteine + NADP+  (cytosol)
   Genes: ATG9B

1904. L-Cysteine L-Homocysteine-Lyase (Deaminating), EC 4.4.1.1
   cysteine + H2O -> H+ + H2S + NH4+ + pyruvate  (cytosol)
   Genes: CTH

1905. L-Cysteine L-Homocysteine-Lyase (Deaminating) (reversible), EC 4.4.1.1
   H+ + H2S + NH4+ + pyruvate -> cysteine + H2O  (cytosol)
   Genes: CTH

1906. L-Cysteine:oxygen oxidoreductase, EC 1.13.11.20
   cysteine + O2 -> 3-sulfinoalanine + 2 H+  (cytosol)
   Genes: CDO1

1907. 3-sulfino-L-alanine:2-oxoglutarate aminotransferase, EC 2.6.1.1
   3-sulfinoalanine + AKG + H+ -> 3-sulfinylpyruvic acid + glutamate  (cytosol)
   Genes: GOT1

1908. MAR03851
   3-sulfinylpyruvic acid + H2O -> H+ + pyruvate + sulfite  (cytosol)

1909. L-Alanine:2-oxoglutarate aminotransferase (reversible), EC 2.6.1.2
   glutamate + pyruvate -> AKG + alanine  (cytosol)
   Genes: GPT

1910. Isocitrate:NADP+ oxidoreductase (decarboxylating) (reversible), EC 1.1.1.42
   AKG + CO2 + NADPH -> isocitrate + NADP+  (cytosol)
   Genes: IDH1

1911. Isocitrate:NADP+ oxidoreductase (decarboxylating), EC 1.1.1.42
   isocitrate + NADP+ -> AKG + CO2 + NADPH  (cytosol)
   Genes: IDH1

1912. L-Valine:2-oxoglutarate aminotransferase, EC 2.6.1.42
   AKG + valine -> 3-methyl-2-oxobutyrate + glutamate  (cytosol)
   Genes: BCAT1

1913. Formation of 2-Hydroxy-Isovalerate, EC 1.1.1.27
   3-methyl-2-oxobutyrate + H+ + NADH -> NAD+ + 2-Hydroxy-Isovalerate  (cytosol)
   Genes: LDHB

1914. Formation of 2-Hydroxy-Isovalerate (reversible), EC 1.1.1.27
   NAD+ + 2-Hydroxy-Isovalerate -> 3-methyl-2-oxobutyrate + H+ + NADH  (cytosol)
   Genes: LDHB

1915. Formation of 2-Hydroxy-Isovalerate, EC 1.1.1.27
   3-methyl-2-oxobutyrate + H+ + NADH -> NAD+ + 2-Hydroxy-Isovalerate  (cytosol)
   Genes: LDHA

1916. Formation of 2-Hydroxy-Isovalerate (reversible), EC 1.1.1.27
   NAD+ + 2-Hydroxy-Isovalerate -> 3-methyl-2-oxobutyrate + H+ + NADH  (cytosol)
   Genes: LDHA

1917. Formation of 2-Hydroxy-Isovalerate, EC 1.1.1.27
   3-methyl-2-oxobutyrate + H+ + NADH -> NAD+ + 2-Hydroxy-Isovalerate  (cytosol)
   Genes: LDHC

1918. Formation of 2-Hydroxy-Isovalerate (reversible), EC 1.1.1.27
   NAD+ + 2-Hydroxy-Isovalerate -> 3-methyl-2-oxobutyrate + H+ + NADH  (cytosol)
   Genes: LDHC

1919. Formation of 2-Hydroxy-Isovalerate, EC 1.1.1.27
   3-methyl-2-oxobutyrate + H+ + NADH -> NAD+ + 2-Hydroxy-Isovalerate  (cytosol)
   Genes: LDHAL6A

1920. Formation of 2-Hydroxy-Isovalerate (reversible), EC 1.1.1.27
   NAD+ + 2-Hydroxy-Isovalerate -> 3-methyl-2-oxobutyrate + H+ + NADH  (cytosol)
   Genes: LDHAL6A

1921. Formation of 2-Hydroxy-Isovalerate, EC 1.1.1.27
   3-methyl-2-oxobutyrate + H+ + NADH -> NAD+ + 2-Hydroxy-Isovalerate  (cytosol)
   Genes: LDHD

1922. Formation of 2-Hydroxy-Isovalerate (reversible), EC 1.1.1.27
   NAD+ + 2-Hydroxy-Isovalerate -> 3-methyl-2-oxobutyrate + H+ + NADH  (cytosol)
   Genes: LDHD

1923. Formation of 2-Hydroxy-Isovalerate, EC 1.1.1.27
   3-methyl-2-oxobutyrate + H+ + NADH -> NAD+ + 2-Hydroxy-Isovalerate  (cytosol)
   Genes: LDHAL6B

1924. Formation of 2-Hydroxy-Isovalerate (reversible), EC 1.1.1.27
   NAD+ + 2-Hydroxy-Isovalerate -> 3-methyl-2-oxobutyrate + H+ + NADH  (cytosol)
   Genes: LDHAL6B

1925. (reversible), EC 2.3.2.2
   glutamate + leukotriene D5 -> H2O + leukotriene C5  (cytosol)
   Genes: GGT1

1926. MAR02556_EXP_1, EC 2.3.2.2
   H2O + leukotriene C5 -> glutamate + leukotriene D5  (cytosol)
   Genes: GGT5

1927. (reversible), EC 2.3.2.2
   glutamate + leukotriene D5 -> H2O + leukotriene C5  (cytosol)
   Genes: GGTLC2

1928. MAR02556_EXP_2, EC 2.3.2.2
   H2O + leukotriene C5 -> glutamate + leukotriene D5  (cytosol)
   Genes: GGT1

1929. (reversible), EC 2.3.2.2
   glutamate + leukotriene D5 -> H2O + leukotriene C5  (cytosol)
   Genes: GGT7

1930. MAR02556_EXP_3, EC 2.3.2.2
   H2O + leukotriene C5 -> glutamate + leukotriene D5  (cytosol)
   Genes: GGTLC2

1931. (reversible), EC 2.3.2.2
   glutamate + leukotriene D5 -> H2O + leukotriene C5  (cytosol)
   Genes: GGT6

1932. MAR02556_EXP_4, EC 2.3.2.2
   H2O + leukotriene C5 -> glutamate + leukotriene D5  (cytosol)
   Genes: GGT7

1933. (reversible), EC 2.3.2.2
   glutamate + leukotriene D5 -> H2O + leukotriene C5  (cytosol)
   Genes: GGTLC3

1934. MAR02556_EXP_5, EC 2.3.2.2
   H2O + leukotriene C5 -> glutamate + leukotriene D5  (cytosol)
   Genes: GGT6

1935. L-Aspartate:2-oxoglutarate aminotransferase (reversible), EC 2.6.1.1
   glutamate + OAA -> AKG + aspartate  (cytosol)
   Genes: GOT1

1936. L-Leucine:2-oxoglutarate aminotransferase, EC 2.6.1.42
   AKG + isoleucine -> 2-oxo-3-methylvalerate + glutamate  (cytosol)
   Genes: BCAT1

1937. Formation of 2-Hydroxy-3-Methyl-Valerate, EC 1.1.1.27
   2-oxo-3-methylvalerate + H+ + NADH -> NAD+ + 2-Hydroxy-3-Methyl-Valerate  (cytosol)
   Genes: LDHB

1938. Formation of 2-Hydroxy-3-Methyl-Valerate (reversible), EC 1.1.1.27
   NAD+ + 2-Hydroxy-3-Methyl-Valerate -> 2-oxo-3-methylvalerate + H+ + NADH  (cytosol)
   Genes: LDHB

1939. Formation of 2-Hydroxy-3-Methyl-Valerate, EC 1.1.1.27
   2-oxo-3-methylvalerate + H+ + NADH -> NAD+ + 2-Hydroxy-3-Methyl-Valerate  (cytosol)
   Genes: LDHA

1940. Formation of 2-Hydroxy-3-Methyl-Valerate (reversible), EC 1.1.1.27
   NAD+ + 2-Hydroxy-3-Methyl-Valerate -> 2-oxo-3-methylvalerate + H+ + NADH  (cytosol)
   Genes: LDHA

1941. Formation of 2-Hydroxy-3-Methyl-Valerate, EC 1.1.1.27
   2-oxo-3-methylvalerate + H+ + NADH -> NAD+ + 2-Hydroxy-3-Methyl-Valerate  (cytosol)
   Genes: LDHC

1942. Formation of 2-Hydroxy-3-Methyl-Valerate (reversible), EC 1.1.1.27
   NAD+ + 2-Hydroxy-3-Methyl-Valerate -> 2-oxo-3-methylvalerate + H+ + NADH  (cytosol)
   Genes: LDHC

1943. Formation of 2-Hydroxy-3-Methyl-Valerate, EC 1.1.1.27
   2-oxo-3-methylvalerate + H+ + NADH -> NAD+ + 2-Hydroxy-3-Methyl-Valerate  (cytosol)
   Genes: LDHAL6A

1944. Formation of 2-Hydroxy-3-Methyl-Valerate (reversible), EC 1.1.1.27
   NAD+ + 2-Hydroxy-3-Methyl-Valerate -> 2-oxo-3-methylvalerate + H+ + NADH  (cytosol)
   Genes: LDHAL6A

1945. Formation of 2-Hydroxy-3-Methyl-Valerate, EC 1.1.1.27
   2-oxo-3-methylvalerate + H+ + NADH -> NAD+ + 2-Hydroxy-3-Methyl-Valerate  (cytosol)
   Genes: LDHD

1946. Formation of 2-Hydroxy-3-Methyl-Valerate (reversible), EC 1.1.1.27
   NAD+ + 2-Hydroxy-3-Methyl-Valerate -> 2-oxo-3-methylvalerate + H+ + NADH  (cytosol)
   Genes: LDHD

1947. Formation of 2-Hydroxy-3-Methyl-Valerate, EC 1.1.1.27
   2-oxo-3-methylvalerate + H+ + NADH -> NAD+ + 2-Hydroxy-3-Methyl-Valerate  (cytosol)
   Genes: LDHAL6B

1948. Formation of 2-Hydroxy-3-Methyl-Valerate (reversible), EC 1.1.1.27
   NAD+ + 2-Hydroxy-3-Methyl-Valerate -> 2-oxo-3-methylvalerate + H+ + NADH  (cytosol)
   Genes: LDHAL6B

1949. L-Aspartate:2-oxoglutarate aminotransferase (reversible), EC 2.6.1.1
   glutamate + OAA -> AKG + aspartate  (cytosol)
   Genes: GOT1L1

1950. L-Aspartate:2-oxoglutarate aminotransferase, EC 2.6.1.1
   AKG + aspartate -> glutamate + OAA  (cytosol)
   Genes: GOT1

1951. 3-Phosphoserine:2-oxoglutarate aminotransferase, EC 2.6.1.52
   3-phosphonooxypyruvate + glutamate -> 3-phosphoserine + AKG  (cytosol)
   Genes: PSAT1

1952. 3-Phosphoserine:2-oxoglutarate aminotransferase (reversible), EC 2.6.1.52
   3-phosphoserine + AKG -> 3-phosphonooxypyruvate + glutamate  (cytosol)
   Genes: PSAT1

1953. 3-Phospho-D-glycerate:NAD+ 2-oxidoreductase (reversible), EC 1.1.1.95
   3-phosphonooxypyruvate + H+ + NADH -> 3-phospho-D-glycerate + NAD+  (cytosol)
   Genes: PHGDH

1954. 3-Phospho-D-glycerate:NAD+ 2-oxidoreductase, EC 1.1.1.95
   3-phospho-D-glycerate + NAD+ -> 3-phosphonooxypyruvate + H+ + NADH  (cytosol)
   Genes: PHGDH

1955. 3-Phospho-D-glycerate:NAD+ 2-oxidoreductase (reversible), EC 1.1.1.95
   3-phosphonooxypyruvate + H+ + NADH -> 3-phospho-D-glycerate + NAD+  (cytosol)
   Genes: UBAC2

1956. 3-Phospho-D-glycerate:NAD+ 2-oxidoreductase, EC 1.1.1.95
   3-phospho-D-glycerate + NAD+ -> 3-phosphonooxypyruvate + H+ + NADH  (cytosol)
   Genes: UBAC2

1957. D-phosphoglycerate 2,3-phosphomutase (reversible), EC 5.4.2.11
   3-phospho-D-glycerate -> 2-phospho-D-glycerate  (cytosol)
   Genes: PGAM2

1958. 2-phospho-D-glycerate hydro-lyase (phosphoenolpyruvate-forming), EC 4.2.1.11
   2-phospho-D-glycerate -> H2O + PEP  (cytosol)
   Genes: ENO1

1959. GTP:pyruvate 2-O-phosphotransferase, EC 2.7.1.40
   GDP + H+ + PEP -> GTP + pyruvate  (cytosol)
   Genes: PKM

1960. L-Glutamine:pyruvate aminotransferase, EC 2.6.1.15, 2.6.1.63
   glutamine + pyruvate -> 2-oxoglutaramate + alanine  (cytosol)
   Genes: KYAT1

1961. 2-oxoglutaramate amidohydrolase, EC 3.5.1.3
   2-oxoglutaramate + H2O -> AKG + H+ + NH3  (cytosol)
   Genes: NIT2

1962. L-Aspartate:2-oxoglutarate aminotransferase, EC 2.6.1.1
   AKG + aspartate -> glutamate + OAA  (cytosol)
   Genes: GOT1L1

1963. L-Glutamate:ammonia ligase (ADP-forming), EC 6.3.1.2
   ATP + glutamate + NH3 -> ADP + glutamine + Pi  (cytosol)
   Genes: GLUL

1964. L-aspartate:L-glutamine amido-ligase (AMP-forming), EC 6.3.5.4
   aspartate + ATP + glutamine + H2O -> AMP + asparagine + glutamate + H+ + PPi  (cytosol)
   Genes: ASNS

1965. L-asparagine amidohydrolase, EC 3.5.1.1, 3.5.1.38
   asparagine + H2O -> aspartate + H+ + NH3  (cytosol)
   Genes: ASRGL1

1966. L-Citrulline:L-aspartate ligase (AMP-forming), EC 6.3.4.5
   aspartate + ATP + citrulline -> AMP + argininosuccinate + H+ + PPi  (cytosol)
   Genes: ASS1

1967. 2-(Nomega-L-arginino)succinate arginine-lyase (fumarate-forming) (reversible), EC 4.3.2.1
   argininosuccinate -> arginine + fumarate  (cytosol)
   Genes: ASL

1968. L-Arginine, NADPH:Oxygen Oxidoreductase (Nitric-Oxide-Forming), EC 1.14.13.39
   arginine + 2 NADPH + 2 O2 -> citrulline + 2 H2O + 2 NADP+ + NO  (cytosol)
   Genes: NOS2

1969. L-Arginine, NADPH:Oxygen Oxidoreductase (Nitric-Oxide-Forming), EC 1.14.13.39
   arginine + 2 NADPH + 2 O2 -> citrulline + 2 H2O + 2 NADP+ + NO  (cytosol)
   Genes: NOS1

1970. L-Arginine, NADPH:Oxygen Oxidoreductase (Nitric-Oxide-Forming), EC 1.14.13.39
   arginine + 2 NADPH + 2 O2 -> citrulline + 2 H2O + 2 NADP+ + NO  (cytosol)
   Genes: NOS3

1971. 2-(Nomega-L-arginino)succinate arginine-lyase (fumarate-forming), EC 4.3.2.1
   arginine + fumarate -> argininosuccinate  (cytosol)
   Genes: ASL

1972. L-Arginine amidinohydrolase, EC 3.5.3.1
   arginine + H2O -> ornithine + urea  (cytosol)
   Genes: ARG1

1973. L-ornithine carboxy-lyase (putrescine-forming), EC 4.1.1.17
   H+ + ornithine -> CO2 + putrescine  (cytosol)
   Genes: ODC1

1974. S-adenosylmethioninamine:putrescine 3-aminopropyltransferase, EC 2.5.1.16
   putrescine + S-adenosylmethioninamine -> 5-methylthioadenosine + H+ + spermidine  (cytosol)
   Genes: SRM

1975. S-methyl-5'-thioadenosine:phosphate S-methyl-5-thio-alpha-D-ribosyl-transferase, EC 2.4.2.28
   5-methylthioadenosine + Pi -> adenine + methylthioribose-1p  (cytosol)
   Genes: MTAP

1976. AMP:diphosphate phospho-D-ribosyltransferase (reversible), EC 2.4.2.7
   adenine + PRPP -> AMP + PPi  (cytosol)
   Genes: APRT

1977. Deoxyadenosine:orthophosphate ribosyltransferase, EC 2.4.2.1, 2.4.2.4
   2-deoxy-D-ribose-1-phosphate + adenine -> deoxyadenosine + Pi  (cytosol)
   Genes: PNP